D-sorbitol degradation I in an organism or community that the file does not name
Subsystem of GCA_051201525.1 (dienerlab/2026_strain_course), a genome-scale metabolic model of an organism or community that the file does not name. It holds 3 reactions and 1 gene.

reaction | equation | compartment | EC | gene rule | PMID
rxn00547_c0: ATP:D-fructose 6-phosphotransferase | ATP + D-Fructose -> H+ + ADP + D-fructose-6-phosphate | cytosol | 2.7.1.1, 2.7.1.2 | CP170812_1_29 | -
rxn15081_c0: ATP:D-fructose 6-phosphotransferase | ATP + D-Fructose -> H+ + ADP + 6-O-phosphonato-beta-D-fructofuranose | cytosol | 2.7.1.1, 2.7.1.2 | CP170812_1_29 | -
rxn15435_c0: ATP:D-fructose 6-phosphotransferase | ATP + FRUCTOSE -> H+ + ADP + 6-O-phosphonato-beta-D-fructofuranose | cytosol | 2.7.1.1, 2.7.1.2 | CP170812_1_29 | -